THIAZOLE-SYN-GS1 in an organism or community that the file does not name
Subsystem of filtered-Reactions.tbl (DriesClose/Validation-PaRMMoSaHN), a genome-scale metabolic model of an organism or community that the file does not name. It holds 5 reactions and 7 genes.

1. 1-Deoxy-D-xylulose-5-phosphate pyruvate-lyase (carboxylating) (rxn03909_c0), EC 2.2.1.7, 4.1.3.37
   H+ + Pyruvate + Glyceraldehyde3-phosphate -> CO2 + 1-deoxy-D-xylulose5-phosphate  (cytosol)
   Genes: BCPNCO_10670 or BCPNCO_19650

2. thiazole synthase (rxn27289_c0), EC 2.8.1.10
   1-deoxy-D-xylulose5-phosphate + C-terminal Gly-NH-CH(2)-C(O)SH residue + Iminoglycine -> 2 H2O + (2R,5Z)-4-methyl-5-[2-(phosphonatooxy)ethylidene]-2,5-dihydro-1,3-thiazole-2-carboxylate + C-terminal Gly-Gly residue  (cytosol)
   Genes: BCPNCO_14940

3. 2-iminoacetate synthase (rxn90017_c0), EC 4.1.99.19
   NADPH + S-Adenosyl-L-methionine + L-Tyrosine -> H+ + NADP + L-Methionine + 5'-Deoxyadenosine + Iminoglycine + p-Cresol  (cytosol)
   Genes: BCPNCO_14935

4. RXN-9787 (rxn25837_c0), EC 2.8.1.7
   L-Cysteine + a [ThiI sulfur-carrier protein]-L-cysteine -> L-Alanine + a ThiI persulfide  (cytosol)
   Genes: BCPNCO_11450 or BCPNCO_15190 or BCPNCO_16820

5. RXN-9788 (rxn25838_c0), EC 2.8.1.7
   2 Reducedferredoxin + a ThiI persulfide + Adenylated-ThiS-Proteins -> AMP + 2 Oxidizedferredoxin + a [ThiI sulfur-carrier protein]-L-cysteine + C-terminal Gly-NH-CH(2)-C(O)SH residue  (cytosol)
   Genes: BCPNCO_11450 or BCPNCO_15190 or BCPNCO_16820

Genes: BCPNCO_10670, BCPNCO_19650, BCPNCO_11450, BCPNCO_15190, BCPNCO_16820, BCPNCO_14940, BCPNCO_14935